Pathway: Fatty acid metabolism - Streptococcus pneumoniae ATCC 700669 (serotype 23F ST81 lineage)
KEGG pathway sne01212
Organism: Streptococcus pneumoniae ATCC 700669 (serotype 23F ST81 lineage) (Prokaryotes > Bacteria > Bacilli > Streptococcus)
Derived from the reference map by orthology, which does not show that the pathway is active here.
Class: Pathway map

## Fatty acid biosynthesis, elongation (module M00083, complete in this genome)
1. Acetyl-[acyl-carrier protein] + Malonyl-[acyl-carrier protein] => Acetoacetyl-[acp]. Acetyl-[acyl-carrier protein] + Malonyl-[acyl-carrier protein] <=> Acetoacetyl-[acp] + CO2 + Acyl-carrier protein (R04355, EC 2.3.1.179). Catalysed by 3-oxoacyl-[acyl-carrier-protein] synthase II: fabF (SPN23F03970).
2. Acetoacetyl-[acp] => (3R)-3-Hydroxybutanoyl-[acyl-carrier protein]. (3R)-3-Hydroxybutanoyl-[acyl-carrier protein] + NADP+ <=> Acetoacetyl-[acp] + NADPH + H+ (R04533, EC 1.1.1.100). Catalysed by 3-oxoacyl-[acyl-carrier protein] reductase: fabG (SPN23F03960), SPN23F07200.
3. (3R)-3-Hydroxybutanoyl-[acyl-carrier protein] => But-2-enoyl-[acyl-carrier protein]. (3R)-3-Hydroxybutanoyl-[acyl-carrier protein] <=> But-2-enoyl-[acyl-carrier protein] + H2O (R04428, EC 4.2.1.59). Catalysed by 3-hydroxyacyl-[acyl-carrier-protein] dehydratase: fabZ (SPN23F03990).
4. But-2-enoyl-[acyl-carrier protein] => Butyryl-[acp]. Butyryl-[acp] + NAD+ <=> But-2-enoyl-[acyl-carrier protein] + NADH + H+ (R04429, EC 1.3.1.9). Catalysed by enoyl-[acyl-carrier protein] reductase II: fabK (SPN23F03940).
5. Butyryl-[acp] + Malonyl-[acyl-carrier protein] => 3-Oxohexanoyl-[acp]. Butyryl-[acp] + Malonyl-[acyl-carrier protein] <=> 3-Oxohexanoyl-[acp] + CO2 + Acyl-carrier protein (R04952, EC 2.3.1.179). Catalysed by 3-oxoacyl-[acyl-carrier-protein] synthase II: fabF.
6. 3-Oxohexanoyl-[acp] => (3R)-3-Hydroxyhexanoyl-[acyl-carrier protein]. (3R)-3-Hydroxyhexanoyl-[acyl-carrier protein] + NADP+ <=> 3-Oxohexanoyl-[acp] + NADPH + H+ (R04953, EC 1.1.1.100). Catalysed by 3-oxoacyl-[acyl-carrier protein] reductase: fabG, SPN23F07200.
7. (3R)-3-Hydroxyhexanoyl-[acyl-carrier protein] => trans-Hex-2-enoyl-[acp]. (3R)-3-Hydroxyhexanoyl-[acyl-carrier protein] <=> trans-Hex-2-enoyl-[acp] + H2O (R04954, EC 4.2.1.59). Catalysed by 3-hydroxyacyl-[acyl-carrier-protein] dehydratase: fabZ.
8. trans-Hex-2-enoyl-[acp] => Hexanoyl-[acp]. Hexanoyl-[acp] + NAD+ <=> trans-Hex-2-enoyl-[acp] + NADH + H+ (R04955, EC 1.3.1.9). Catalysed by enoyl-[acyl-carrier protein] reductase II: fabK.
9. Hexanoyl-[acp] + Malonyl-[acyl-carrier protein] => 3-Oxooctanoyl-[acp]. Hexanoyl-[acp] + Malonyl-[acyl-carrier protein] <=> 3-Oxooctanoyl-[acp] + CO2 + Acyl-carrier protein (R04957, EC 2.3.1.179). Catalysed by 3-oxoacyl-[acyl-carrier-protein] synthase II: fabF.
10. 3-Oxooctanoyl-[acp] => (3R)-3-Hydroxyoctanoyl-[acyl-carrier protein]. (3R)-3-Hydroxyoctanoyl-[acyl-carrier protein] + NADP+ <=> 3-Oxooctanoyl-[acp] + NADPH + H+ (R04536, EC 1.1.1.100). Catalysed by 3-oxoacyl-[acyl-carrier protein] reductase: fabG, SPN23F07200.
11. (3R)-3-Hydroxyoctanoyl-[acyl-carrier protein] => trans-Oct-2-enoyl-[acp]. (3R)-3-Hydroxyoctanoyl-[acyl-carrier protein] <=> trans-Oct-2-enoyl-[acp] + H2O (R04537, EC 4.2.1.59). Catalysed by 3-hydroxyacyl-[acyl-carrier-protein] dehydratase: fabZ.
12. trans-Oct-2-enoyl-[acp] => Octanoyl-[acp]. Octanoyl-[acp] + NAD+ <=> trans-Oct-2-enoyl-[acp] + NADH + H+ (R04958, EC 1.3.1.9). Catalysed by enoyl-[acyl-carrier protein] reductase II: fabK.
13. Octanoyl-[acp] + Malonyl-[acyl-carrier protein] => 3-Oxodecanoyl-[acp]. Octanoyl-[acp] + Malonyl-[acyl-carrier protein] <=> 3-Oxodecanoyl-[acp] + CO2 + Acyl-carrier protein (R04960, EC 2.3.1.179). Catalysed by 3-oxoacyl-[acyl-carrier-protein] synthase II: fabF.
14. 3-Oxodecanoyl-[acp] => (3R)-3-Hydroxydecanoyl-[acyl-carrier protein]. (3R)-3-Hydroxydecanoyl-[acyl-carrier protein] + NADP+ <=> 3-Oxodecanoyl-[acp] + NADPH (R04534, EC 1.1.1.100). Catalysed by 3-oxoacyl-[acyl-carrier protein] reductase: fabG, SPN23F07200.
15. (3R)-3-Hydroxydecanoyl-[acyl-carrier protein] => trans-Dec-2-enoyl-[acp]. (3R)-3-Hydroxydecanoyl-[acyl-carrier protein] <=> trans-Dec-2-enoyl-[acp] + H2O (R04535, EC 4.2.1.59). Catalysed by 3-hydroxyacyl-[acyl-carrier-protein] dehydratase: fabZ.
16. trans-Dec-2-enoyl-[acp] => Decanoyl-[acp]. Decanoyl-[acp] + NAD+ <=> trans-Dec-2-enoyl-[acp] + NADH + H+ (R04961, EC 1.3.1.9). Catalysed by enoyl-[acyl-carrier protein] reductase II: fabK.
17. Decanoyl-[acp] + Malonyl-[acyl-carrier protein] => 3-Oxododecanoyl-[acp]. Decanoyl-[acp] + Malonyl-[acyl-carrier protein] <=> 3-Oxododecanoyl-[acp] + CO2 + Acyl-carrier protein (R04963, EC 2.3.1.179). Catalysed by 3-oxoacyl-[acyl-carrier-protein] synthase II: fabF.
18. 3-Oxododecanoyl-[acp] => (3R)-3-Hydroxydodecanoyl-[acyl-carrier protein]. (3R)-3-Hydroxydodecanoyl-[acyl-carrier protein] + NADP+ <=> 3-Oxododecanoyl-[acp] + NADPH + H+ (R04964, EC 1.1.1.100). Catalysed by 3-oxoacyl-[acyl-carrier protein] reductase: fabG, SPN23F07200.
19. (3R)-3-Hydroxydodecanoyl-[acyl-carrier protein] => trans-Dodec-2-enoyl-[acp]. (3R)-3-Hydroxydodecanoyl-[acyl-carrier protein] <=> trans-Dodec-2-enoyl-[acp] + H2O (R04965, EC 4.2.1.59). Catalysed by 3-hydroxyacyl-[acyl-carrier-protein] dehydratase: fabZ.
20. trans-Dodec-2-enoyl-[acp] => Dodecanoyl-[acyl-carrier protein]. Dodecanoyl-[acyl-carrier protein] + NAD+ <=> trans-Dodec-2-enoyl-[acp] + NADH + H+ (R04724, EC 1.3.1.9). Catalysed by enoyl-[acyl-carrier protein] reductase II: fabK.
21. Dodecanoyl-[acyl-carrier protein] + Malonyl-[acyl-carrier protein] => 3-Oxotetradecanoyl-[acp]. Dodecanoyl-[acyl-carrier protein] + Malonyl-[acyl-carrier protein] <=> 3-Oxotetradecanoyl-[acp] + CO2 + Acyl-carrier protein (R04726, EC 2.3.1.179). Catalysed by 3-oxoacyl-[acyl-carrier-protein] synthase II: fabF.
22. 3-Oxotetradecanoyl-[acp] => (3R)-3-Hydroxytetradecanoyl-[acyl-carrier protein]. (3R)-3-Hydroxytetradecanoyl-[acyl-carrier protein] + NADP+ <=> 3-Oxotetradecanoyl-[acp] + NADPH + H+ (R04566, EC 1.1.1.100). Catalysed by 3-oxoacyl-[acyl-carrier protein] reductase: fabG, SPN23F07200.
23. (3R)-3-Hydroxytetradecanoyl-[acyl-carrier protein] => trans-Tetradec-2-enoyl-[acp]. (3R)-3-Hydroxytetradecanoyl-[acyl-carrier protein] <=> trans-Tetradec-2-enoyl-[acp] + H2O (R04568, EC 4.2.1.59). Catalysed by 3-hydroxyacyl-[acyl-carrier-protein] dehydratase: fabZ.
24. trans-Tetradec-2-enoyl-[acp] => Tetradecanoyl-[acp]. Tetradecanoyl-[acp] + NAD+ <=> trans-Tetradec-2-enoyl-[acp] + NADH + H+ (R04966, EC 1.3.1.9). Catalysed by enoyl-[acyl-carrier protein] reductase II: fabK.
25. Tetradecanoyl-[acp] + Malonyl-[acyl-carrier protein] => 3-Oxohexadecanoyl-[acp]. Tetradecanoyl-[acp] + Malonyl-[acyl-carrier protein] <=> 3-Oxohexadecanoyl-[acp] + CO2 + Acyl-carrier protein (R04968, EC 2.3.1.179). Catalysed by 3-oxoacyl-[acyl-carrier-protein] synthase II: fabF.
26. 3-Oxohexadecanoyl-[acp] => (3R)-3-Hydroxypalmitoyl-[acyl-carrier protein]. (3R)-3-Hydroxypalmitoyl-[acyl-carrier protein] + NADP+ <=> 3-Oxohexadecanoyl-[acp] + NADPH + H+ (R04543, EC 1.1.1.100). Catalysed by 3-oxoacyl-[acyl-carrier protein] reductase: fabG, SPN23F07200.
27. (3R)-3-Hydroxypalmitoyl-[acyl-carrier protein] => trans-Hexadec-2-enoyl-[acp]. (3R)-3-Hydroxypalmitoyl-[acyl-carrier protein] <=> trans-Hexadec-2-enoyl-[acp] + H2O (R04544, EC 4.2.1.59). Catalysed by 3-hydroxyacyl-[acyl-carrier-protein] dehydratase: fabZ.
28. trans-Hexadec-2-enoyl-[acp] => Hexadecanoyl-[acp]. Hexadecanoyl-[acp] + NAD+ <=> trans-Hexadec-2-enoyl-[acp] + NADH + H+ (R04969, EC 1.3.1.9). Catalysed by enoyl-[acyl-carrier protein] reductase II: fabK.

## Fatty acid biosynthesis, initiation (module M00082, complete in this genome)
1. Acetyl-CoA => Malonyl-CoA. ATP + Acetyl-CoA + HCO3- <=> ADP + Orthophosphate + Malonyl-CoA (R00742, EC 6.4.1.2). Catalysed by acetyl-CoA carboxylase, biotin carboxylase subunit: accC (SPN23F04000); acetyl-CoA carboxylase carboxyl transferase subunit alpha: accA (SPN23F04020); acetyl-CoA carboxylase carboxyl transferase subunit beta: accD (SPN23F04010); acetyl-CoA carboxylase biotin carboxyl carrier protein: fabE (SPN23F03980).
2. Malonyl-CoA => Malonyl-[acyl-carrier protein]. Malonyl-CoA + Acyl-carrier protein <=> CoA + Malonyl-[acyl-carrier protein] (R01626, EC 2.3.1.39). Catalysed by [acyl-carrier-protein] S-malonyltransferase: fabD (SPN23F03950).
3. From the substrate of step 1: Acetyl-CoA => Acetyl-[acyl-carrier protein]. Reaction R01624. No gene is listed for this step.
4. Acetyl-[acyl-carrier protein] + Malonyl-[acyl-carrier protein] => Acetoacetyl-[acp]. Reaction R04355 (fabF), as in step 1 of module M00083.
  Alternative to steps 3-4: Acetyl-CoA + Malonyl-[acyl-carrier protein] => Acetoacetyl-[acp]. Acetyl-CoA + Malonyl-[acyl-carrier protein] <=> Acetoacetyl-[acp] + CoA + CO2 (R10707, EC 2.3.1.180). Catalysed by 3-oxoacyl-[acyl-carrier-protein] synthase III: fabH (SPN23F03920).

## Further reactions
  Hexadecanoyl-[acp] => 3-Oxostearoyl-[acp]. Hexadecanoyl-[acp] + Malonyl-[acyl-carrier protein] <=> 3-Oxostearoyl-[acp] + Acyl-carrier protein + CO2 (R07762, EC 2.3.1.179). Catalysed by 3-oxoacyl-[acyl-carrier-protein] synthase II: fabF.
  3-Oxostearoyl-[acp] => (3R)-3-Hydroxyoctadecanoyl-[acyl-carrier protein]. 3-Oxostearoyl-[acp] + NADPH + H+ <=> (3R)-3-Hydroxyoctadecanoyl-[acyl-carrier protein] + NADP+ (R07763, EC 1.1.1.100). Catalysed by 3-oxoacyl-[acyl-carrier protein] reductase: fabG, SPN23F07200.
  (3R)-3-Hydroxyoctadecanoyl-[acyl-carrier protein] => (2E)-Octadecenoyl-[acp]. (3R)-3-Hydroxyoctadecanoyl-[acyl-carrier protein] <=> (2E)-Octadecenoyl-[acp] + H2O (R07764, EC 2.3.1.-, 4.2.1.-). Catalysed by 3-hydroxyacyl-[acyl-carrier-protein] dehydratase: fabZ.
  (2E)-Octadecenoyl-[acp] => Octadecanoyl-[acyl-carrier protein]. (2E)-Octadecenoyl-[acp] + NADH + H+ <=> Octadecanoyl-[acyl-carrier protein] + NAD+ (R07765, EC 1.3.1.9). Catalysed by enoyl-[acyl-carrier protein] reductase II: fabK.

## Modules complete in this genome
  Fatty acid biosynthesis, initiation (M00082)
  Fatty acid biosynthesis, elongation (M00083)
